One subsystem of Model Exported from COBRA Toolbox (emilpaulitz/PCM), a genome-scale metabolic model of an organism or community that the file does not name: 12 reactions and 7 genes.

1. G1P adenylyltransferase, EC 2.7.7.27
   Adenosine 5-triphosphate + H+, proton + Glucose 1-phosphate + 0.208805 prot_G00374 + 0.227572 prot_G00564 => Diphosphate, Pyrophosphate + ADP-Glucose  (chloroplast)
   Genes: ATBay_0_1G14530 and ATBay_0_2G21540

2. G1P adenylyltransferase, EC 2.7.7.27
   Adenosine 5-triphosphate + H+, proton + Glucose 1-phosphate + 0.208805 prot_G00374 + 0.225177 prot_G01226 => Diphosphate, Pyrophosphate + ADP-Glucose  (chloroplast)
   Genes: ATBay_0_1G14530 and ATBay_0_5G26780

3. G1P adenylyltransferase, EC 2.7.7.27
   Adenosine 5-triphosphate + H+, proton + Glucose 1-phosphate + 0.227572 prot_G00564 + 0.220574 prot_G01498 => Diphosphate, Pyrophosphate + ADP-Glucose  (chloroplast)
   Genes: ATBay_0_2G21540 and ATBay_0_5G47230

4. G1P adenylyltransferase, EC 2.7.7.27
   Adenosine 5-triphosphate + H+, proton + Glucose 1-phosphate + 0.225177 prot_G01226 + 0.220574 prot_G01498 => Diphosphate, Pyrophosphate + ADP-Glucose  (chloroplast)
   Genes: ATBay_0_5G26780 and ATBay_0_5G47230

5. G1P adenylyltransferase, EC 2.7.7.27
   Adenosine 5-triphosphate + H+, proton + Glucose 1-phosphate + 0.208805 prot_G00374 + 0.268301 prot_P55230 => Diphosphate, Pyrophosphate + ADP-Glucose  (chloroplast)
   Genes: ATBay_0_1G14530 and At1g27680

6. G1P adenylyltransferase, EC 2.7.7.27
   Adenosine 5-triphosphate + H+, proton + Glucose 1-phosphate + 0.220574 prot_G01498 + 0.268301 prot_P55230 => Diphosphate, Pyrophosphate + ADP-Glucose  (chloroplast)
   Genes: ATBay_0_5G47230 and At1g27680

7. Phosphoglucomutase, EC 5.4.2.2
   beta-D-glucose 6-phosphate + 0.0395819 prot_G01431 => Glucose 1-phosphate  (chloroplast)
   Genes: ATBay_0_5G50540

8. Phosphoglucomutase (reversible), EC 5.4.2.2
   Glucose 1-phosphate + 0.116693 prot_G01431 => beta-D-glucose 6-phosphate  (chloroplast)
   Genes: ATBay_0_5G50540

9. alpha-D-glucose 1,6-phosphomutase, EC 5.4.2.2
   2 H+, proton + Glucose 1-phosphate + 0.116693 prot_G01431 => D-Glucose 6-phosphate  (chloroplast)
   Genes: ATBay_0_5G50540

10. alpha-D-glucose 1,6-phosphomutase (reversible), EC 5.4.2.2
   D-Glucose 6-phosphate + 0.0395819 prot_G01431 => 2 H+, proton + Glucose 1-phosphate  (chloroplast)
   Genes: ATBay_0_5G50540

11. alpha-D-Glucose 6-phosphate ketol-isomerase, EC 5.3.1.9
   alpha-D-Glucose 6-phosphate + 0.00466817 prot_G01142 => D-Fructose 6-phosphate  (chloroplast)
   Genes: ATBay_0_4G31590

12. alpha-D-Glucose 6-phosphate ketol-isomerase (reversible), EC 5.3.1.9
   D-Fructose 6-phosphate + 0.0239154 prot_G01142 => alpha-D-Glucose 6-phosphate  (chloroplast)
   Genes: ATBay_0_4G31590

Subsystem: MetaCyc:starch biosynthesis